Genome-scale model of Yarrowia lipolytica W29 (yhong075-sketch/iyali26_gem): Fatty Acid Biosynthesis
Organism: Yarrowia lipolytica
16 reactions and 6 genes.

1. fatty acyl ACP hydrolase (R2217), EC 1.1.1.100, 1.3.1.9, 2.3.1.38, 2.3.1.39, 2.3.1.41, 2.3.1.86, 3.1.2.14, 4.2.1.59
   H2O + Octanoyl => H+_p+1 + octanoate + ACP  (cytoplasm)
   Genes: COBRAProtein878 [YALI1B19844g] and YALI1_B25427g [YALI1B25427g]

2. fatty acyl ACP hydrolase (R2226), EC 1.1.1.100, 1.3.1.9, 2.3.1.38, 2.3.1.39, 2.3.1.41, 2.3.1.86, 3.1.2.14, 4.2.1.59
   H2O + Myristoyl <=> H+_p+1 + myristate + ACP  (cytoplasm)
   Genes: COBRAProtein878 [YALI1B19844g] and YALI1_B25427g [YALI1B25427g]

3. fatty acyl ACP hydrolase (R2229), EC 1.1.1.100, 1.3.1.9, 2.3.1.38, 2.3.1.39, 2.3.1.41, 2.3.1.86, 3.1.2.14, 4.2.1.59
   H2O + cis tetradec 7 enoyl acyl carrier protein n <=> H+_p+1 + ACP + myristoleate  (cytoplasm)
   Genes: COBRAProtein878 [YALI1B19844g] and YALI1_B25427g [YALI1B25427g]

4. fatty acyl ACP hydrolase (R2232), EC 1.1.1.100, 1.3.1.9, 2.3.1.38, 2.3.1.39, 2.3.1.41, 2.3.1.86, 3.1.2.14, 4.2.1.59
   H2O + Palmitoyl <=> H+_p+1 + palmitate + ACP  (cytoplasm)
   Genes: COBRAProtein878 [YALI1B19844g] and YALI1_B25427g [YALI1B25427g]

5. fatty acyl ACP hydrolase (R2235), EC 1.1.1.100, 1.3.1.9, 2.3.1.38, 2.3.1.39, 2.3.1.41, 2.3.1.86, 3.1.2.14, 4.2.1.59
   H2O + cis hexadec 9 enoyl acyl carrier protein n <=> H+_p+1 + palmitoleate + ACP  (cytoplasm)
   Genes: COBRAProtein878 [YALI1B19844g] and YALI1_B25427g [YALI1B25427g]

6. fatty acyl ACP hydrolase (R2237), EC 1.1.1.100, 1.3.1.9, 2.3.1.38, 2.3.1.39, 2.3.1.41, 2.3.1.86, 3.1.2.14, 4.2.1.59
   H2O + Octadecanoyl <=> H+_p+1 + stearate + ACP  (cytoplasm)
   Genes: COBRAProtein878 [YALI1B19844g] and YALI1_B25427g [YALI1B25427g]

7. fatty acyl ACP hydrolase (R2239), EC 1.1.1.100, 1.3.1.9, 2.3.1.38, 2.3.1.39, 2.3.1.41, 2.3.1.86, 3.1.2.14, 4.2.1.59
   H2O + cis octadec 11 enoyl acyl carrier protein <=> H+_p+1 + oleate + ACP  (cytoplasm)
   Genes: COBRAProtein878 [YALI1B19844g] and YALI1_B25427g [YALI1B25427g]

8. fatty acyl ACP hydrolase (R2241), EC 1.1.1.100, 1.3.1.9, 2.3.1.38, 2.3.1.39, 2.3.1.41, 2.3.1.86, 3.1.2.14, 4.2.1.59
   H2O + Octadecynoyl <=> H+_p+1 + ACP + octadecadienoate  (cytoplasm)
   Genes: COBRAProtein878 [YALI1B19844g] and YALI1_B25427g [YALI1B25427g]

9. fatty acyl ACP synthase n C100ACP mitochondrial (R2218)
   3 H+_p+1 + 2 NADPH + carboxyacetyl-ACP + octanoyl-ACP => H2O + CO2 + 2 NADP(+)_C21H28N7O17P3 + ACP1 + Decanoyl  (mitochondria)
   Genes: YALI1_D18037g [YALI1D18037g] and YALI1_D32594g [YALI1D32594g] and YALI1_F38317g [YALI1F38317g] and YALI1_C27933g [YALI1C27933g]

10. fatty acyl ACP synthase n C120ACP mitochondrial (R2221)
   3 H+_p+1 + 2 NADPH + carboxyacetyl-ACP + Decanoyl => H2O + CO2 + 2 NADP(+)_C21H28N7O17P3 + ACP1 + Dodecanoyl  (mitochondria)
   Genes: YALI1_D18037g [YALI1D18037g] and YALI1_D32594g [YALI1D32594g] and YALI1_F38317g [YALI1F38317g] and YALI1_C27933g [YALI1C27933g]

11. fatty acyl ACP synthase n C140ACP mitochondrial (R2224)
   3 H+_p+1 + 2 NADPH + carboxyacetyl-ACP + Dodecanoyl => H2O + CO2 + 2 NADP(+)_C21H28N7O17P3 + ACP1 + Myristoyl  (mitochondria)
   Genes: YALI1_D18037g [YALI1D18037g] and YALI1_D32594g [YALI1D32594g] and YALI1_F38317g [YALI1F38317g] and YALI1_C27933g [YALI1C27933g]

12. fatty acyl ACP synthase n C160ACP mitochondrial (R2230)
   3 H+_p+1 + 2 NADPH + carboxyacetyl-ACP + Myristoyl => H2O + CO2 + 2 NADP(+)_C21H28N7O17P3 + ACP1 + Palmitoyl  (mitochondria)
   Genes: YALI1_D18037g [YALI1D18037g] and YALI1_D32594g [YALI1D32594g] and YALI1_F38317g [YALI1F38317g] and YALI1_C27933g [YALI1C27933g]

13. fatty acyl ACP synthase n C161ACP mitochondrial (R2233)
   4 H+_p+1 + oxygen + 3 NADPH + carboxyacetyl-ACP + Myristoyl => 3 H2O + CO2 + 3 NADP(+)_C21H28N7O17P3 + ACP1 + cis hexadec 9 enoyl acyl carrier protein n  (mitochondria)
   Genes: YALI1_D18037g [YALI1D18037g] and YALI1_D32594g [YALI1D32594g] and YALI1_F38317g [YALI1F38317g] and YALI1_C27933g [YALI1C27933g]

14. fatty acyl ACP synthase n C141ACP mitochondrial (R2227)
   4 H+_p+1 + oxygen + 3 NADPH + carboxyacetyl-ACP + Dodecanoyl => 3 H2O + CO2 + 3 NADP(+)_C21H28N7O17P3 + ACP1 + cis tetradec 7 enoyl acyl carrier protein n  (mitochondria)
   Genes: YALI1_D18037g [YALI1D18037g] and YALI1_D32594g [YALI1D32594g] and YALI1_F38317g [YALI1F38317g] and YALI1_C27933g [YALI1C27933g]

15. fatty acyl ACP hydrolase (R2220), EC 1.1.1.100, 1.3.1.9, 2.3.1.38, 2.3.1.39, 2.3.1.41, 2.3.1.86, 3.1.2.14, 4.2.1.59
   H2O + Decanoyl => H+_p+1 + decanoate + ACP  (cytoplasm)
   Genes: COBRAProtein878 [YALI1B19844g] and YALI1_B25427g [YALI1B25427g]

16. fatty acyl ACP hydrolase (R2223), EC 1.1.1.100, 1.3.1.9, 2.3.1.38, 2.3.1.39, 2.3.1.41, 2.3.1.86, 3.1.2.14, 4.2.1.59
   H2O + Dodecanoyl => H+_p+1 + laurate + ACP  (cytoplasm)
   Genes: COBRAProtein878 [YALI1B19844g] and YALI1_B25427g [YALI1B25427g]